Protein export - Sphingopyxis sp. FD7
KEGG pathway spfd03060
Organism: Sphingopyxis sp. FD7 (Prokaryotes > Bacteria > Alphaproteobacteria > Sphingopyxis)
Genes are placed on KEGG's reference pathway by orthology. The organism may not use every step.
Only part of this genome's gene assignments is listed here.
Class: Genetic Information Processing > Folding, sorting and degradation

Genes
SPYCA_1992: preprotein translocase subunit SecA [K03070; EC 7.4.2.8]
SPYCA_2782: preprotein translocase subunit SecB [K03071]
SPYCA_1659: preprotein translocase subunit SecE [K03073]
SPYCA_1846: preprotein translocase subunit SecF [K03074]
SPYCA_1070: preprotein translocase subunit SecG [K03075]
secY (SPYCA_3145): preprotein translocase subunit SecY [K03076]
SPYCA_2511: signal peptidase II [K03101; EC 3.4.23.36]
ffh (SPYCA_3406): signal recognition particle subunit SRP54 [K03106; EC 3.6.5.4]
SPYCA_3402: fused signal recognition particle receptor [K03110]
tatA (SPYCA_1044): sec-independent protein translocase protein TatA [K03116]
SPYCA_1045: sec-independent protein translocase protein TatB [K03117]
SPYCA_1046: sec-independent protein translocase protein TatC [K03118]
SPYCA_1848: preprotein translocase subunit YajC [K03210]
yidC (SPYCA_0004): YidC/Oxa1 family membrane protein insertase [K03217]
